One subsystem of 1423822.8 (Tjmoutinho/Lactobacillus), a genome-scale metabolic model of Loigolactobacillus coryniformis subsp. torquens DSM 20004 = KCTC 3535: 7 reactions and 7 genes.
The model file names no subsystems; reactions are grouped by the subsystem or pathway that their identifiers have in BiGG, VMH, KEGG or MetaCyc, so a group may be only a fragment of its pathway.

1. ATP:thiamine diphosphotransferase, EC 2.7.6.2
   ATP + Thiamin <-> AMP + TPP + H+  (cytosol)
   Genes: 1423822_._8_._peg_._1791

2. ATP:thiamin-phosphate phosphotransferase, EC 2.7.4.16
   ATP + H+ + Thiamine phosphate <-> ADP + TPP  (cytosol)
   Genes: 1423822_._8_._peg_._1664

3. Thiamin hydrolase, EC 3.5.99.2
   H2O + Thiamin -> H+ + Toxopyrimidine + 4-Methyl-5--2-hydroxyethyl-thiazole  (cytosol)
   Genes: 1423822_._8_._peg_._925

4. ATP:4-amino-5-hydroxymethyl-2-methylpyrimidine 5-phosphotransferase, EC 2.7.1.49
   ATP + Toxopyrimidine <-> ADP + H+ + 4-Amino-5-phosphomethyl-2-methylpyrimidine  (cytosol)
   Genes: 1423822_._8_._peg_._1517 or 1423822_._8_._peg_._950

5. ATP:4-amino-2-methyl-5-phosphomethylpyrimidine phosphotransferase, EC 2.7.4.7
   ATP + H+ + 4-Amino-5-phosphomethyl-2-methylpyrimidine <-> ADP + 4-Amino-2-methyl-5-diphosphomethylpyrimidine  (cytosol)
   Genes: 1423822_._8_._peg_._1517 or 1423822_._8_._peg_._950

6. 2-methyl-4-amino-5-hydroxymethylpyrimidine-diphosphate:4-methyl-5-(2-phosphoethyl)-thiazole 2-methyl-4-aminopyridine-5-methenyltransferase, EC 2.5.1.3
   4-Methyl-5--2-phosphoethyl-thiazole + 4-Amino-2-methyl-5-diphosphomethylpyrimidine <-> PPi + Thiamine phosphate  (cytosol)
   Genes: 1423822_._8_._peg_._951

7. ATP:4-methyl-5-(2-hydroxyethyl)-thiazole 2-phosphotransferase, EC 2.7.1.50
   ATP + 4-Methyl-5--2-hydroxyethyl-thiazole <-> ADP + H+ + 4-Methyl-5--2-phosphoethyl-thiazole  (cytosol)
   Genes: 1423822_._8_._peg_._949

Subsystem: Thiamine metabolism